1584.0 (lanl/friendlyNets): Pyruvate metabolism
Organism: Lactobacillus delbrueckii
6 reactions and 12 genes.
The model file names no subsystems; reactions are grouped by the subsystem or pathway that their identifiers have in BiGG, VMH, KEGG or MetaCyc, so a group may be only a fragment of its pathway.

- Oxaloacetate + Phosphate + H+ <=> H2O + CO2 + Phosphoenolpyruvate in the cytosol. phosphate:oxaloacetate carboxy-lyase (adding phosphate;phosphoenolpyruvate-forming) (EC 4.1.1.31), encoded by UNL38490.1.
- D-Lactate + NAD <=> NADH + Pyruvate + H+ in the cytosol. (R)-Lactate:NAD+ oxidoreductase (EC 1.1.1.28), encoded by UNL38290.1 or UNL39357.1 or UNL39553.1 or UNL38510.1.
- O2 + Phosphate + Pyruvate + H+ => H2O2 + Acetylphosphate + CO2 in the cytosol. Pyruvate:oxygen 2-oxidoreductase (phosphorylating) (EC 1.2.3.3), encoded by UNL39691.1 or UNL38725.1 or UNL38097.1 or UNL38096.1.
- H2O + Acetylphosphate => Phosphate + Acetate + H+ in the cytosol. Acetyl phosphate phosphohydrolase (EC 3.6.1.7), encoded by UNL39526.1.
- H2O + ATP + Pyruvate => Phosphate + AMP + Phosphoenolpyruvate + 3 H+ in the cytosol. ATP:pyruvate,water phosphotransferase (EC 2.7.9.2), encoded by UNL38917.1.
- D-Lactaldehyde + NAD <=> 2-Oxopropanal + NADH + H+ in the cytosol. (R)-Lactaldehyde:NAD+ oxidoreductase (EC 1.1.1.21, 1.1.1.78, 1.1.1.79), encoded by UNL38926.1 or UNL38926.1.